One subsystem of SRR9274744.asm1 (Gibbons-Lab/2021_microbiome_course_data), a genome-scale metabolic model of an organism or community that the file does not name: 4 reactions and 1 gene.
The model file names no subsystems; reactions are grouped by the subsystem or pathway that their identifiers have in BiGG, VMH, KEGG or MetaCyc, so a group may be only a fragment of its pathway.

1. Cadmium  Cd2  transport out via proton antiport  cytosolexternal
   Cadmium [cytosol] + H+ [periplasm] → Cadmium [extracellular space] + H+ [cytosol]
   Genes: k141_63_25

2. Cadmium  Cd2  transport out via proton antiport  periplasmexternal
   Cadmium [periplasm] + H+ [periplasm] → Cadmium [extracellular space] + H+ [cytosol]
   Genes: k141_63_25

3. Zinc  Zn2  transport out via proton antiport  cytosolexternal
   H+ [periplasm] + Zinc [cytosol] → H+ [cytosol] + Zinc [extracellular space]
   Genes: k141_63_25

4. Zinc  Zn2  transport out via proton antiport  periplasmexternal
   H+ [periplasm] + Zinc [periplasm] → H+ [cytosol] + Zinc [extracellular space]
   Genes: k141_63_25

Subsystem: Heavy Metal Tolerance